Nicotinate and nicotinamide metabolism in an organism or community that the file does not name
Subsystem of Model Exported from COBRA Toolbox (emilpaulitz/PCM), a genome-scale metabolic model of an organism or community that the file does not name. It holds 12 reactions and 2 genes.

1. L-aspartate:oxygen oxidoreductase, EC 1.4.3.16
   O2, oxygen + Aspartate -> Hydrogen peroxide + iminoaspartate  (chloroplast)
   Genes: ATKyr_1_5G22530
   Rhea 25876, 25877; KEGG R00481; MetaNetX MNXR198894

2. NADPH:NAD+ oxidoreductase, EC 1.6.1.1, 1.6.1.2, 1.6.1.3
   NAD+ + NADPH <-> NADH + NADP+  (chloroplast)
   Rhea 11692, 11693; KEGG R00112; MetaNetX MNXR101898

3. NAD+ phosphohydrolase, EC 3.6.1.22, 3.6.1.9
   H2O, water + NAD+ -> Adenosine 5-monophosphate + 2 H+, proton + Nicotinamide D-ribonucleotide  (chloroplast)
   Genes: At5g20070
   Rhea 11800, 11801; KEGG R00103; MetaNetX MNXR145755
   Note: Imported from aragem model, gpr from Uniprot

4. nicotinamide amidohydrolase, EC 3.5.1.19
   H2O, water + H+, proton + Nicotinamide -> Ammonia + Nicotinate  (chloroplast)
   Rhea 14545, 14546; KEGG R01268; MetaNetX MNXR101977
   Note: Evidence and GPR from Uniprot or BRENDA

5. 5-phospho-alpha-D-ribose 1-diphosphate:nicotinate ligase (ADP, diphosphate-forming), EC 6.3.4.21
   H2O, water + Adenosine 5-triphosphate + 5-Phosphoribosyl 1-pyrophosphate + Nicotinate -> Adenosine 5-diphosphate + Orthophosphate + Diphosphate, Pyrophosphate + H+, proton + Nicotinic acid ribonucleotide  (chloroplast)
   Rhea 36163, 36164; KEGG R01724; MetaNetX MNXR188489
   Note: Evidence and GPR from Uniprot or BRENDA

6. ATP:nicotinamide-nucleotide adenylyltransferase, EC 2.7.7.1, 2.7.7.18
   Adenosine 5-triphosphate + H+, proton + Nicotinamide D-ribonucleotide -> NAD+ + Diphosphate, Pyrophosphate  (chloroplast)
   Rhea 21360, 21361; KEGG R00137; MetaNetX MNXR95841
   Note: Evidence and GPR from Uniprot or BRENDA

7. ATP:nicotinamide-nucleotide adenylyltransferase, EC 2.7.7.1, 2.7.7.18
   Adenosine 5-triphosphate + H+, proton + Nicotinic acid ribonucleotide -> Diphosphate, Pyrophosphate + Deamino-NAD+  (chloroplast)
   Rhea 22860, 22861; KEGG R03005; MetaNetX MNXR188513
   Note: Evidence and GPR from Uniprot or BRENDA

8. deamino-NAD+ nucleotidohydrolase, EC 3.6.1.22, 3.6.1.9
   H2O, water + Deamino-NAD+ -> Adenosine 5-monophosphate + 2 H+, proton + Nicotinic acid ribonucleotide  (chloroplast)
   Genes: At5g20070
   KEGG R03004; MetaNetX MNXR190936
   Note: Imported from aragem model, gpr from Uniprot

9. deamido-NAD+:ammonia ligase (AMP-forming), EC 6.3.1.5, 6.3.5.1
   Adenosine 5-triphosphate + Ammonia + Deamino-NAD+ -> NAD+ + Diphosphate, Pyrophosphate + Adenosine 5-monophosphate + H+, proton  (chloroplast)
   Rhea 21188, 21189; KEGG R00189; MetaNetX MNXR188487
   Note: Evidence and GPR from Uniprot or BRENDA

10. deamido-NAD+:L-glutamine amido-ligase (AMP-forming), EC 6.3.5.1
   H2O, water + Adenosine 5-triphosphate + Glutamine + Deamino-NAD+ -> NAD+ + Diphosphate, Pyrophosphate + Adenosine 5-monophosphate + Glutamate + H+, proton  (chloroplast)
   Rhea 24384, 24385; KEGG R00257; MetaNetX MNXR190938
   Note: Evidence and GPR from Uniprot or BRENDA

11. NADP+ 2'-phosphohydrolase, EC 3.1.3.108
   H2O, water + NADP+ -> NAD+ + Orthophosphate  (chloroplast)
   Rhea 28050, 28051; KEGG R00118; MetaNetX MNXR101798
   Note: Evidence and GPR from Uniprot or BRENDA

12. succinate-semialdehyde:NAD+ oxidoreductase, EC 1.2.1.16, 1.2.1.24
   H2O, water + NAD+ + Succinate semialdehyde -> NADH + H+, proton + Succinate  (chloroplast)
   Rhea 13217, 13218; KEGG R00713; MetaNetX MNXR104540
   Note: Evidence and GPR from Uniprot or BRENDA